P_copri (behzadk/ParaGEM): Transport, Outer Membrane Porin
Organism: an organism or community that the file does not name
67 reactions and 2 genes.
The model file names no subsystems; reactions are grouped by the subsystem or pathway that their identifiers have in BiGG, VMH, KEGG or MetaCyc, so a group may be only a fragment of its pathway.

1. 23cAMP transport via diffusion (extracellular to periplasm)
   2',3'-Cyclic AMP [extracellular space] <-> 2',3'-Cyclic AMP [periplasm]

2. 23cCMP transport via diffusion (extracellular to periplasm)
   2',3'-Cyclic CMP [extracellular space] <-> 2',3'-Cyclic CMP [periplasm]

3. 23cGMP transport via diffusion (extracellular to periplasm)
   2',3'-Cyclic GMP [extracellular space] <-> 2',3'-Cyclic GMP [periplasm]

4. 23cUMP transport via diffusion (extracellular to periplasm)
   2',3'-Cyclic UMP [extracellular space] <-> 2',3'-Cyclic UMP [periplasm]

5. LalaDgluMdap (tripeptide) transport via diffusion (extracellular to periplasm)
   L-alanine-D-glutamate-meso-2,6-diaminoheptanedioate [extracellular space] <-> L-alanine-D-glutamate-meso-2,6-diaminoheptanedioate [periplasm]

6. LalaDgluMdapDala (pentapeptide) transport via diffusion (extracellular to periplasm)
   L-alanine-D-glutamate-meso-2,6-diaminoheptanedioate-D-alanine [extracellular space] <-> L-alanine-D-glutamate-meso-2,6-diaminoheptanedioate-D-alanine [periplasm]

7. Acetate transport via diffusion (extracellular to periplasm)
   Acetate [extracellular space] <-> Acetate [periplasm]
   Genes: EFB34671_1

8. Adenine transport via diffusion (extracellular to periplasm)
   Adenine [extracellular space] <-> Adenine [periplasm]

9. L-asparagine transport via diffusion (extracellular to periplasm)
   L-Asparagine [extracellular space] <-> L-Asparagine [periplasm]

10. Butyrate transport via diffusion (extracellular to periplasm)
   Butyrate (n-C4:0) [extracellular space] <-> Butyrate (n-C4:0) [periplasm]
   Genes: EFB34671_1

11. Calcium (Ca+2) transport via diffusion (extracellular to periplasm), EC 3.6.3.8
   Calcium [extracellular space] <-> Calcium [periplasm]
   Genes: EFB34671_1

12. Cadmium (Cd+2) transport via diffusion (extracellular to periplasm)
   Cadmium [extracellular space] <-> Cadmium [periplasm]
   Genes: EFB34671_1

13. Chloride (Cl-1) transport via diffusion (extracellular to periplasm)
   Chloride [extracellular space] <-> Chloride [periplasm]
   Genes: EFB34671_1

14. CO2 transport via diffusion (extracellular to periplasm)
   CO2 [extracellular space] <-> CO2 [periplasm]
   Genes: EFB34671_1

15. Cobalt (Co+2) transport via diffusion (extracellular to periplasm)
   Co2+ [extracellular space] <-> Co2+ [periplasm]
   Genes: EFB34671_1

16. Copper (Cu+2) transport via diffusion (extracellular to periplasm)
   Cu2+ [extracellular space] <-> Cu2+ [periplasm]
   Genes: EFB34671_1

17. L-cysteine transport via diffusion (extracellular to periplasm)
   L-Cysteine [extracellular space] <-> L-Cysteine [periplasm]

18. D-Alanine transport via diffusion (extracellular to periplasm)
   D-Alanine [extracellular space] <-> D-Alanine [periplasm]

19. Decanoate transport via diffusion (extracellular to periplasm)
   Decanoate (n-C10:0) [extracellular space] <-> Decanoate (n-C10:0) [periplasm]

20. Deoxyguanosine transport via diffusion (extracellular to periplasm)
   Deoxyguanosine [extracellular space] <-> Deoxyguanosine [periplasm]

21. Deoxyinosine transport via diffusion (extracellular to periplasm)
   Deoxyinosine [extracellular space] <-> Deoxyinosine [periplasm]

22. Ethanol transport via diffusion (extracellular to periplasm)
   Ethanol [extracellular space] <-> Ethanol [periplasm]
   Genes: EFB34671_1

23. Iron (II) transport via diffusion (extracellular to periplasm)
   Fe2+ [extracellular space] <-> Fe2+ [periplasm]
   Genes: EFB34671_1

24. Iron (III) transport via diffusion (extracellular to periplasm)
   Fe3+ [extracellular space] <-> Fe3+ [periplasm]
   Genes: EFB34671_1

25. Formate transport via diffusion (extracellular to periplasm)
   Formate [extracellular space] <-> Formate [periplasm]
   Genes: EFB34671_1

26. L-fucose transport via diffusion (extracellular to periplasm)
   L-Fucose [extracellular space] <-> L-Fucose [periplasm]

27. Glycero-3-phosphoethanolamine transport via diffusion (extracellular to periplasm)
   Sn-Glycero-3-phosphoethanolamine [extracellular space] <-> Sn-Glycero-3-phosphoethanolamine [periplasm]

28. Glycerophoglycerol transport via diffusion (extracellular to periplasm)
   Glycerophosphoglycerol [extracellular space] <-> Glycerophosphoglycerol [periplasm]

29. Beta D-galactose transport via diffusion (extracellular to periplasm)
   Beta D-Galactose [extracellular space] <-> Beta D-Galactose [periplasm]

30. D-galactose transport via diffusion (extracellular to periplasm)
   D-Galactose [extracellular space] <-> D-Galactose [periplasm]

31. D-galacturonate transport via diffusion (extracellular to periplasm)
   D-Galacturonate [extracellular space] <-> D-Galacturonate [periplasm]
   Genes: EFB34671_1

32. D-glucuronat transport via diffusion (extracellular to periplasm)
   D-Glucuronate [extracellular space] <-> D-Glucuronate [periplasm]
   Genes: EFB34671_1

33. L-glutamine transport via diffusion (extracellular to periplasm)
   L-Glutamine [extracellular space] <-> L-Glutamine [periplasm]

34. Glycerol-3-phosphate transport via diffusion (extracellular to periplasm)
   Glycerol 3-phosphate [extracellular space] <-> Glycerol 3-phosphate [periplasm]

35. Glycerol transport via diffusion (extracellular to periplasm)
   Glycerol [extracellular space] <-> Glycerol [periplasm]
   Genes: EFB34671_1

36. H2O transport via diffusion (extracellular to periplasm)
   H2O [extracellular space] <-> H2O [periplasm]
   Genes: EFB34671_1 or EFB35403_1 (can also be spontaneous)

37. H2s transport via diffusion (extracellular to periplasm)
   Hydrogen sulfide [extracellular space] <-> Hydrogen sulfide [periplasm]

38. Hydrogen transport via diffusion (extracellular to periplasm)
   H2 [extracellular space] <-> H2 [periplasm]
   Genes: EFB34671_1

39. Proton transport via diffusion (extracellular to periplasm)
   H+ [extracellular space] <-> H+ [periplasm]
   Genes: EFB34671_1

40. Hypoxanthine transport via diffusion (extracellular to periplasm)
   Hypoxanthine [extracellular space] <-> Hypoxanthine [periplasm]
   Genes: EFB34671_1

41. L-isoleucine transport via diffusion (extracellular to periplasm)
   L-Isoleucine [extracellular space] <-> L-Isoleucine [periplasm]
   Genes: EFB34671_1

42. Potassium transport via diffusion (extracellular to periplasm)
   Potassium [extracellular space] <-> Potassium [periplasm]
   Genes: EFB34671_1

43. L-alanyl-L-glutamate transport via diffusion (extracellular to periplasm)
   L-alanine-L-glutamate [extracellular space] <-> L-alanine-L-glutamate [periplasm]

44. L-leucine transport via diffusion (extracellular to periplasm)
   L-Leucine [extracellular space] <-> L-Leucine [periplasm]
   Genes: EFB34671_1

45. L-Lyxose transport via diffusion (extracellular to periplasm)
   L-Lyxose [extracellular space] <-> L-Lyxose [periplasm]

46. Methanol transport via diffusion (extracellular to periplasm)
   Methanol [extracellular space] <-> Methanol [periplasm]
   Genes: EFB34671_1

47. Magnesium (Mg+2) transport via diffusion (extracellular to periplasm)
   Magnesium [extracellular space] <-> Magnesium [periplasm]
   Genes: EFB34671_1

48. Nitrious oxide transport via diffusion (extracellular to periplasm)
   Nitrous oxide [extracellular space] <-> Nitrous oxide [periplasm]

49. Sodium transport via diffusion (extracellular to periplasm)
   Sodium [extracellular space] <-> Sodium [periplasm]
   Genes: EFB34671_1

50. Ammonia transport via diffusion (extracellular to periplasm)
   Ammonium [extracellular space] <-> Ammonium [periplasm]
   Genes: EFB34671_1 (can also be spontaneous)

51. Nickel transport via diffusion (extracellular to periplasm)
   Nickel [extracellular space] <-> Nickel [periplasm]
   Genes: EFB34671_1

52. Nitrite transport via diffusion (extracellular to periplasm)
   Nitrite [extracellular space] <-> Nitrite [periplasm]
   Genes: EFB34671_1

53. Nitrate transport via diffusion (extracellular to periplasm)
   Nitrate [extracellular space] <-> Nitrate [periplasm]
   Genes: EFB34671_1

54. Octanoate transport via diffusion (extracellular to periplasm)
   Octanoate (n-C8:0) [extracellular space] <-> Octanoate (n-C8:0) [periplasm]

55. Phosphate transport via diffusion (extracellular to periplasm)
   Phosphate [extracellular space] <-> Phosphate [periplasm]
   Genes: EFB34671_1

56. Propionate transport via diffusion
   Propionate (n-C3:0) [extracellular space] <-> Propionate (n-C3:0) [periplasm]
   Genes: EFB34671_1

57. L-Prolinylglycine transport via diffusion (extracellular to periplasm)
   L-Prolinylglycine [extracellular space] <-> L-Prolinylglycine [periplasm]

58. Pyruvate transport via diffusion (extracellular to periplasm)
   Pyruvate [extracellular space] <-> Pyruvate [periplasm]
   Genes: EFB34671_1

59. Ribose transport via diffusion (extracellular to periplasm)
   D-Ribose [extracellular space] <-> D-Ribose [periplasm]

60. L-serine transport via diffusion (extracellular to periplasm)
   L-Serine [extracellular space] <-> L-Serine [periplasm]

61. Sulfate transport via diffusion (extracellular to periplasm)
   Sulfate [extracellular space] <-> Sulfate [periplasm]
   Genes: EFB34671_1

62. D-tartrate transport via diffusion (extracellular to periplasm)
   D-tartrate [extracellular space] <-> D-tartrate [periplasm]

63. L-threonine transport via diffusion (extracellular to periplasm)
   L-Threonine [extracellular space] <-> L-Threonine [periplasm]

64. Thiosulfate transport via diffusion (extracellular to periplasm)
   Thiosulfate [extracellular space] <-> Thiosulfate [periplasm]
   Genes: EFB34671_1

65. L-valine transport via diffusion (extracellular to periplasm)
   L-Valine [extracellular space] <-> L-Valine [periplasm]
   Genes: EFB34671_1

66. D-xylose transport via diffusion (extracellular to periplasm)
   D-Xylose [extracellular space] <-> D-Xylose [periplasm]

67. Zinc (Zn+2) transport via diffusion (extracellular to periplasm)
   Zinc [extracellular space] <-> Zinc [periplasm]
   Genes: EFB34671_1

Genes: EFB34671_1, EFB35403_1